A KEGG organism pathway
Organism: Nocardiopsis sp. M1B1
Genes are placed on KEGG's reference pathway by orthology. The organism may not use every step.
Only part of this genome's gene assignments is listed here.

[Reaction sequence 1 (genes listed for only part of it)]
(1) D-Fructose 6-phosphate => D-Glucosamine 6-phosphate. Reaction R00768.
(2) D-Glucosamine 6-phosphate => alpha-D-Glucosamine 1-phosphate. Reaction R02060.
(3) alpha-D-Glucosamine 1-phosphate => N-Acetyl-alpha-D-glucosamine 1-phosphate. Acetyl-CoA + alpha-D-Glucosamine 1-phosphate <=> CoA + N-Acetyl-alpha-D-glucosamine 1-phosphate (R05332, EC 2.3.1.157). Catalysed by bifunctional UDP-N-acetylglucosamine pyrophosphorylase / glucosamine-1-phosphate N-acetyltransferase: glmU (ACSTA4_25065).
(4) N-Acetyl-alpha-D-glucosamine 1-phosphate => UDP-N-acetyl-alpha-D-glucosamine. UTP + N-Acetyl-alpha-D-glucosamine 1-phosphate <=> Diphosphate + UDP-N-acetyl-alpha-D-glucosamine (R00416, EC 2.7.7.23). Catalysed by bifunctional UDP-N-acetylglucosamine pyrophosphorylase / glucosamine-1-phosphate N-acetyltransferase: glmU.

Name of this pathway: Biosynthesis of nucleotide sugars - Nocardiopsis sp. M1B1
KEGG pathway nocm01250
Class: Pathway map

[Modules complete in this genome]
UDP-GlcNAc biosynthesis, prokaryotes, Fru-6P => UDP-GlcNAc (M00909)
UDP-MurNAc biosynthesis, Fru-6P => UDP-MurNAc (M00995)
